1852362.3 (emmamglass/ProbioticsAndWomensHealth): Histidine metabolism
Organism: Bacteroides ihuae
12 reactions and 12 genes.
The model file names no subsystems; reactions are grouped by the subsystem or pathway that their identifiers have in BiGG, VMH, KEGG or MetaCyc, so a group may be only a fragment of its pathway.
Gene identifiers with a prefix, such as bcac:CGC64_09915, appear to be sequence matches in KEGG and can belong to other species.

reaction | equation | compartment | EC | gene rule | PMID
Phosphoribosyladenosine Triphosphate:Pyrophosphate Phosphoribosyltransferase | ATP + PRPP → Phosphoribosyl-ATP + PPi + H+ | cytosol | 2.4.2.17 | bcac:CGC64_09915 | -
Phosphoribosyl-Atp Pyrophosphatase | H2O + Phosphoribosyl-ATP → Phosphoribosyl-AMP + PPi + 2 H+ | cytosol | 3.6.1.31 | bfr:BF3052 | -
1-(5-phospho-D-ribosyl)-AMP 1,6-hydrolase | H2O + Phosphoribosyl-AMP ⇌ phosphoribosylformiminoaicar-phosphate | cytosol | 3.5.4.19 | bfr:BF3052 | -
1-(5-Phosphoribosyl)-5-[(5-Phosphoribosylamino)Methylideneamino]Imidazole-4-Carboxamide Ketol-Isomerase | phosphoribosylformiminoaicar-phosphate ⇌ phosphoribulosylformimino-AICAR-phosphate | cytosol | 5.3.1.16 | bfg:BF638R_2898 | -
GLUTAMIDOTRANS-RXN | phosphoribulosylformimino-AICAR-phosphate + L-Glutamine → D-erythro-imidazol-glycerol-phosphate + L-Glutamate + H+ + AICAR | cytosol | 2.4.2.-, 4.1.3.-, 4.3.2.10 | bcac:CGC64_15145 or bfg:BF638R_2897 | -
5-Amino-2-oxopentanoate:2-oxoglutarate aminotransferase | imidazole acetol-phosphate + L-Glutamate ⇌ 2-Oxoglutarate + L-histidinol-phosphate | cytosol | 2.6.1.9 | bis:DXK01_019980 | -
HISTIDPHOS-RXN | L-histidinol-phosphate + H2O → L-Histidinol + Phosphate | cytosol | 3.1.3.15 | bth:BT_1478 or boa:Bovatus_00098 | -
Histidinol dehydrogenase | NAD + L-Histidinol ⇌ NADH + H+ + L-Histidinal | cytosol | 1.1.1.23 | tpi:TREPR_3204 or bfg:BF638R_3036 | -
Histidinal dehydrogenase | L-Histidinal + H2O + NAD ⇌ L-Histidine + NADH + 2 H+ | cytosol | 1.1.1.23 | tpi:TREPR_3204 or bfg:BF638R_3036 | -
L-Histidine Ammonia-Lyase (Urocanate-Forming) | L-Histidine → Urocanate + NH3 | cytosol | 4.3.1.3 | boa:Bovatus_04083 | -
S-adenosyl-L-methionine:L-histidine Nalpha-methyltransferase | 3 S-Adenosyl-L-methionine + L-Histidine ⇌ Hercynine + 3 S-Adenosyl-homocysteine + 3 H+ | cytosol | 2.1.1.44 | scl:sce7073 | -
D-erythro-1-(Imidazol-4-yl)glycerol 3-phosphate hydro-lyase | D-erythro-imidazol-glycerol-phosphate → H2O + imidazole acetol-phosphate | cytosol | 4.2.1.19 | boa:Bovatus_00098 | -

Genes: bth:BT_1478, boa:Bovatus_00098, bcac:CGC64_09915, bis:DXK01_019980, bcac:CGC64_15145, bfg:BF638R_2897, tpi:TREPR_3204, bfg:BF638R_3036, bfg:BF638R_2898, bfr:BF3052, boa:Bovatus_04083, scl:sce7073